Terpenoid backbone biosynthesis in Bacteroides sp.
Subsystem of Bacteroides sp. 20_3 (cgj-tang/MAMBO_MCMC_run), a genome-scale metabolic model of Bacteroides sp.. It holds 3 reactions and 2 genes.
The model file names no subsystems; reactions are grouped by the subsystem or pathway that their identifiers have in BiGG, VMH, KEGG or MetaCyc, so a group may be only a fragment of its pathway.

1. 4-hydroxy-3-methylbut-2-enyl diphosphate reductase (NADP), reversible (DMPPS2r), EC 1.17.1.2
   1-hydroxy-2-methyl-2-(E)-butenyl 4-diphosphate + H+ + NADPH <=> Dimethylallyl diphosphate + H2O + NADP+  (cytosol)
   Genes: 0000000.0.peg.835

2. 1-deoxy-D-xylulose reductoisomerase, reversible (DXPRIr), EC 1.1.1.267
   1-deoxy-D-xylulose 5-phosphate + H+ + NADPH <=> 2-C-methyl-D-erythritol 4-phosphate + NADP+  (cytosol)
   Genes: 0000000.0.peg.3633

3. isopentenyl-diphosphateNAD(P)+ oxidoreductase (IPDPS2), EC 1.17.1.2
   1-hydroxy-2-methyl-2-(E)-butenyl 4-diphosphate + H+ + NADPH => H2O + Isopentenyl diphosphate + NADP+  (cytosol)
   Genes: 0000000.0.peg.835